One subsystem of KBase model GCF_000829315.1, a genome-scale metabolic model of Wolbachia endosymbiont of Cimex lectularius: 6 reactions and 2 genes.
The model file names no subsystems; reactions are grouped by the subsystem or pathway that their identifiers have in BiGG, VMH, KEGG or MetaCyc, so a group may be only a fragment of its pathway.

1. Thiamin hydrolase, EC 3.5.99.2
   H2O + Thiamin → H+ + Toxopyrimidine + 4-Methyl-5--2-hydroxyethyl-thiazole  (cytosol)
   Genes: WCLE_RS02760

2. ATP:4-amino-5-hydroxymethyl-2-methylpyrimidine 5-phosphotransferase, EC 2.7.1.49
   ATP + Toxopyrimidine ⇌ ADP + H+ + 4-Amino-5-phosphomethyl-2-methylpyrimidine  (cytosol)
   Genes: WCLE_RS01410

3. ATP:4-amino-2-methyl-5-phosphomethylpyrimidine phosphotransferase, EC 2.7.4.7
   ATP + H+ + 4-Amino-5-phosphomethyl-2-methylpyrimidine ⇌ ADP + 4-Amino-2-methyl-5-diphosphomethylpyrimidine  (cytosol)
   Genes: WCLE_RS01410

4. 2-methyl-4-amino-5-hydroxymethylpyrimidine-diphosphate:4-methyl-5-(2-phosphoethyl)-thiazole 2-methyl-4-aminopyridine-5-methenyltransferase, EC 2.5.1.3
   4-Methyl-5--2-phosphoethyl-thiazole + 4-Amino-2-methyl-5-diphosphomethylpyrimidine → PPi + Thiamine phosphate  (cytosol)

5. ATP:thiamin-phosphate phosphotransferase, EC 2.7.4.16
   ATP + H+ + Thiamine phosphate → ADP + TPP  (cytosol)

6. 1-Deoxy-D-xylulose-5-phosphate pyruvate-lyase (carboxylating), EC 2.2.1.7
   Pyruvate + H+ + Glyceraldehyde3-phosphate → CO2 + 1-deoxy-D-xylulose5-phosphate  (cytosol)

Genes: WCLE_RS01410, WCLE_RS02760

Subsystem: Thiamine metabolism